L-aspartate biosynthesis in an organism or community that the file does not name
Subsystem of filtered-Reactions.tbl (DriesClose/Validation-PaRMMoSaHN), a genome-scale metabolic model of an organism or community that the file does not name. It holds 7 reactions and 3 genes.

1. L-Aspartate:2-oxoglutarate aminotransferase (rxn00260_c0), EC 2.6.1.1
   2-Oxoglutarate + L-Aspartate <-> L-Glutamate + Oxaloacetate  (cytosol)
   Genes: EABAIN_00200 or EABAIN_00975 or EABAIN_10010

2. L-Phenylalanine:2-oxoglutarate aminotransferase (rxn00493_c0), EC 2.6.1.1, 2.6.1.57, 2.6.1.27
   2-Oxoglutarate + L-Phenylalanine <-> L-Glutamate + Phenylpyruvate  (cytosol)
   Genes: EABAIN_00200 or EABAIN_00975 or EABAIN_10010

3. L-Tyrosine:2-oxoglutarate aminotransferase (rxn00527_c0), EC 2.6.1.1
   2-Oxoglutarate + L-Tyrosine <-> L-Glutamate + p-hydroxyphenylpyruvate  (cytosol)
   Genes: EABAIN_00200 or EABAIN_00975 or EABAIN_10010

4. L-Cysteine:2-oxoglutarate aminotransferase (rxn00647_c0), EC 2.6.1.1
   2-Oxoglutarate + L-Cysteine <-> L-Glutamate + Mercaptopyruvate  (cytosol)
   Genes: EABAIN_00200 or EABAIN_00975 or EABAIN_10010

5. L-Cysteate:2-oxoglutarate aminotransferase (rxn01757_c0), EC 2.6.1.1
   2-Oxoglutarate + L-Cysteate <-> L-Glutamate + 3-Sulfopyruvate  (cytosol)
   Genes: EABAIN_00200 or EABAIN_00975 or EABAIN_10010

6. 3-Sulfino-L-alanine:2-oxoglutarate aminotransferase (rxn01906_c0), EC 2.6.1.1
   2-Oxoglutarate + 3-Sulfinoalanine <-> L-Glutamate + 3-Sulfinopyruvate  (cytosol)
   Genes: EABAIN_00200 or EABAIN_00975 or EABAIN_10010

7. L-erythro-4-Hydroxyglutamate:2-oxoglutarate aminotransferase (rxn15507_c0), EC 2.6.1.1
   2-Oxoglutarate + (2S,4R)-2-amino-4-hydroxypentanedioate <-> L-Glutamate + (2R)-2-hydroxy-4-oxopentanedioate  (cytosol)
   Genes: EABAIN_00200 or EABAIN_00975 or EABAIN_10010

Genes: EABAIN_00200, EABAIN_00975, EABAIN_10010